AGORA2 Klebsiella pneumoniae 1162281: Nitrogen metabolism
Organism: Klebsiella pneumoniae 1162281
5 reactions and 4 genes.
Reactions are grouped by the subsystem they have in other AGORA2 strains.

1. NADH:hydroxylamine oxidoreductase
   Water + Nicotinamide adenine dinucleotide + Ammonium <=> 2 proton + Hydroxylamine + Nicotinamide adenine dinucleotide - reduced  (cytoplasm)
   Genes: WP_004176696.1 or kp1162281_RS00960

2. nitric oxide dioxygenase, EC 1.14.12.17
   Nicotinamide adenine dinucleotide - reduced + 2 Nitric oxide + 2 O2 => proton + Nicotinamide adenine dinucleotide + 2 Nitrate  (cytoplasm)
   Genes: 1037908.3.4874_87.peg
   MetaNetX MNXR3849

3. nitrate reductase NADH, EC 1.7.1.1
   proton + Nicotinamide adenine dinucleotide - reduced + Nitrate => Water + Nicotinamide adenine dinucleotide + Nitrite  (cytoplasm)
   Genes: 1037908.3.1898_34.peg

4. nitrate reductase NADPH, EC 1.7.1.3
   proton + Nicotinamide adenine dinucleotide phosphate - reduced + Nitrate => Water + Nicotinamide adenine dinucleotide phosphate + Nitrite  (cytoplasm)
   Genes: 1037908.3.1898_34.peg
   MetaNetX MNXR6576

5. nitric oxide dioxygenase, EC 1.14.12.17
   Nicotinamide adenine dinucleotide phosphate - reduced + 2 Nitric oxide + 2 O2 => proton + Nicotinamide adenine dinucleotide phosphate + 2 Nitrate  (cytoplasm)
   Genes: 1037908.3.4874_87.peg
   MetaNetX MNXR3850